Folate metabolism in Helicobacter pylori 908
Subsystem of AGORA2 Helicobacter pylori 908, a genome-scale metabolic model of Helicobacter pylori 908, version 2.01. It holds 23 reactions and 19 genes.
Reactions are grouped by the subsystem they have in other AGORA2 strains.

- chorismate + L-glutamine -> 4-amino-4-deoxychorismate + L-glutamate in the cytoplasm. 4-amino-4-deoxychorismate synthase (EC 2.6.1.85), encoded by HP908_RS06050 or HP908_RS06050 or HP908_RS01475.
- 4-amino-4-deoxychorismate -> 4-Aminobenzoate + H+ + Pyruvate in the cytoplasm. 4-aminobenzoate synthase (EC 4.1.3.38), encoded by WP_000208868.1 or HP908_RS01475.
- 2-Amino-4-hydroxy-6-hydroxymethyl-7,8-dihydropteridine + 4-Aminobenzoate -> Dihydropteroate + H2O in the cytoplasm. dihydropteroate synthase (EC 2.5.1.15), encoded by WP_000636092.1 or HP908_RS05815 or WP_000570866.1.
- ATP + Dihydropteroate + L-glutamate -> ADP + 7,8-Dihydrofolate + H+ + phosphate in the cytoplasm. dihydrofolate synthase (EC 6.3.2.12), encoded by HP908_RS07325 and HP908_RS07325.
- 7,8-Dihydrofolate + NADP+ <-> Folate + NADPH in the cytoplasm. dihydrofolate reductase (EC 1.5.1.3), encoded by HP908_RS05815.
- 7,8-Dihydrofolate + H+ + NADPH <-> NADP+ + 5,6,7,8-Tetrahydrofolate in the cytoplasm. Dihydrofolate Reductase (EC 1.5.1.3), encoded by HP908_RS05815.
- 5-formyltetrahydrofolate(2-) + L-glutamate <-> H+ + N-Formyl-L-glutamate + 5,6,7,8-Tetrahydrofolate in the cytoplasm. 5-Formyltetrahydrofolate:L-glutamate N-formiminotransferase, encoded by HP908_RS05345 or WP_001223449.1.
- ATP + L-glutamate + 5,6,7,8-Tetrahydrofolate -> ADP + H+ + phosphate + Tetrahydrofolyl-[Glu](2) in the cytoplasm. TetrahydrofolateL-glutamate gamma-ligase (ADP-forming) (EC 6.3.2.17), encoded by HP908_RS07325 and HP908_RS07325.
- 5-Formiminotetrahydrofolate + L-glutamate <-> N-Formimidoyl-L-glutamate + H+ + 5,6,7,8-Tetrahydrofolate in the cytoplasm. Glutamate formiminotransferase (EC 2.1.2.5) @ Glutamate formyltransferase, encoded by WP_001223449.1 or HP908_RS05345.
- 2-Amino-4-hydroxy-6-hydroxymethyl-7,8-dihydropteridine diphosphate + 4-Aminobenzoate -> Dihydropteroate + Diphosphate in the cytoplasm. dihydropteroate synthase (EC 2.5.1.15), encoded by HP908_RS05815 or WP_000636092.1 or WP_000570866.1.
- 10-Formyltetrahydrofolate + ATP + 4 L-glutamate -> 10-formyltetrahydrofolate-[Glu](5) + ADP + 3 H2O + H+ + phosphate in the cytoplasm. Folylpolyglutamate Synthetase (10Fthf) (EC 6.3.2.17), encoded by HP908_RS07325 and HP908_RS07325.
- meso-2,6-Diaminoheptanedioate + H2O + NADP+ <-> H+ + L-2-Amino-6-oxopimelate + NADPH + Ammonium in the cytoplasm. Meso-diaminopimelate D-dehydrogenase (EC 1.4.1.16), encoded by WP_000289155.1.
- Dihydroneopterin -> 2-Amino-4-hydroxy-6-hydroxymethyl-7,8-dihydropteridine + glycolaldehyde in the cytoplasm. dihydroneopterin aldolase (EC 4.1.2.25), encoded by WP_000850836.1 or WP_000688907.1 or HP908_RS07040 or HP908_RS03855.
- 2-Amino-4-hydroxy-6-hydroxymethyl-7,8-dihydropteridine + ATP -> 2-Amino-4-hydroxy-6-hydroxymethyl-7,8-dihydropteridine diphosphate + AMP + H+ in the cytoplasm. 2-amino-4-hydroxy-6-hydroxymethyldihydropteridine diphosphokinase (EC 2.7.6.3), encoded by HP908_RS02040.
- 5-formyltetrahydrofolate(2-) + ATP -> ADP + 5,10-Methenyltetrahydrofolate + phosphate in the cytoplasm. 5-Formethyltetrahydrofolate Cyclo-Ligase (EC 6.3.3.2), encoded by WP_000816642.1 or HP908_RS03610.
- H2O + 5,10-Methenyltetrahydrofolate <-> 10-Formyltetrahydrofolate + H+ in the cytoplasm. Methenyltetrahydrofolate Cyclohydrolase (EC 3.5.4.9), encoded by HP908_RS02740 and HP908_RS02740.
- 10-Formyltetrahydrofolate + H2O -> Formate + H+ + 5,6,7,8-Tetrahydrofolate in the cytoplasm. formyltetrahydrofolate deformylase (EC 3.5.1.10), no gene assigned.
- 5,10-Methylenetetrahydrofolate + NADP+ <-> 5,10-Methenyltetrahydrofolate + NADPH in the cytoplasm. Methylenetetrahydrofolate Dehydrogenase (NADP) (EC 1.5.1.5), encoded by HP908_RS02740 and HP908_RS02740.
- GTP + H2O -> Formamidopyrimidine nucleoside triphosphate in the cytoplasm. GTP 7, 8-8, 9-Dihydrolase (EC 3.5.4.16), encoded by HP908_RS04405.
- Formamidopyrimidine nucleoside triphosphate + H2O -> 2,5-Diaminopyrimidine nucleoside triphosphate + Formate + H+ in the cytoplasm. Formamidopyrimidine Nucleoside Triphosphate 7, 8-8, 9-Dihydrolase (EC 3.5.4.16), encoded by HP908_RS04405.
- 2,5-Diaminopyrimidine nucleoside triphosphate -> 2,5-Diamino-6-(5-triphosphoryl-3,4-trihydroxy-2-oxopentyl)- amino-4-oxopyrimidine in the cytoplasm. GTP 7, 8-8, 9-Dihydrolase (EC 3.5.4.16), encoded by HP908_RS04405.
- 7,8-dihydroneopterin 3-triphosphate(4-) + H2O -> 2,5-Diamino-6-(5-triphosphoryl-3,4-trihydroxy-2-oxopentyl)- amino-4-oxopyrimidine in the cytoplasm. 2-Amino-4-Hydroxy-6- (Erythro-1, 2, 3-Trihydroxypropyl) Dihydropteridine Triphosphate 7, 8-8, 9-Dihydrolase (EC 3.5.4.16), encoded by HP908_RS04405.
- 5-Methyltetrahydrofolate + NAD+ <-> 2 H+ + 5,10-Methylenetetrahydrofolate + NADH in the cytoplasm. 5-Methyltetrahydrofolate:NAD+ Oxidoreductase / Ec:1.5.1.20, no gene assigned.